Path2Models BMID000000142160: Lipoic acid metabolism
Organism: Clostridium difficile BI1
2 reactions and 3 genes.
The model assigns no subsystems; reactions are grouped by the KEGG pathway of their KEGG reaction, so a group may be only a fragment of its pathway. Arrows are two-way because the pipeline did not curate directions.

reaction | equation | compartment | EC | gene rule | PMID
MNXR60509_i: R07771 | AMP + a [lipoyl-carrier protein] N6-lipoyl-L-lysine ⇌ lipoyl-AMP(1-) + apoprotein | intracellular | 2.7.7.63 | CDBI1_00245 or CDBI1_03505 or CDBI1_08145 | -
MNXR8719_i: ATP:lipoate adenylyltransferase | H(+) + lipoate + ATP ⇌ diphosphate(3-) + lipoyl-AMP(1-) | intracellular | 2.7.7.63 | CDBI1_00245 or CDBI1_03505 or CDBI1_08145 | -

Genes: CDBI1_00245, CDBI1_03505, CDBI1_08145